One subsystem of AGORA2 Aeromonas hydrophila 187, a genome-scale metabolic model of Aeromonas hydrophila 187, version 2.01: 30 reactions and 28 genes.

1. 3-deoxy-D-manno-octulosonic-acid 8-phosphate synthease, reversible, EC 2.5.1.55
   D-Arabinose 5-phosphate + Water + Phosphoenolpyruvate ⇌ 3-Deoxy-D-manno-octulosonate 8-phosphate + hydrogenphosphate  (cytosol)
   Genes: F880_RS0104350

2. 3-deoxy-manno-octulosonate-8-phosphatase, EC 3.1.3.45
   Water + 3-Deoxy-D-manno-octulosonate 8-phosphate → 3-Deoxy-D-manno-2-octulosonate + hydrogenphosphate  (cytosol)
   Genes: WP_017782403.1 or F880_RS0110945

3. 3-deoxy-manno-octulosonate cytidylyltransferase, EC 2.7.7.38
   CTP + 3-Deoxy-D-manno-2-octulosonate → CMP-3-deoxy-D-manno-octulosonate + Diphosphate  (cytosol)
   Genes: (F880_RS0110465 or WP_041203154.1 or WP_010633514.1) or (WP_005303453.1 or F880_RS0106560)

4. 3-deoxy-D-manno-octulosonic acid transferase, EC 2.4.99.13
   CMP-3-deoxy-D-manno-octulosonate + KDO-lipid IV(A) ⇌ CMP + proton + KDO(2)-lipid IV(A)  (cytosol)

5. Endotoxin Synthesis (lauroyl transferase), EC 2.3.1.-
   Dodecanoyl-ACP (n-C12:0ACP) + KDO(2)-lipid IV(A) → acyl carrier protein + KDO(2)-lipid IV(A) with laurate  (cytosol)
   Genes: WP_017765370.1 or F880_RS0113705 or F880_RS0113700 or F880_RS0111965

6. Endotoxin Synthesis (myristoyl transferase), EC 2.3.1.-
   KDO(2)-lipid IV(A) with laurate + Myristoyl-ACP (n-C14:0ACP) → acyl carrier protein + KDO(2)-lipid (A)  (cytosol)

7. heptosyltransferase I (LPS core synthesis), EC 2.4.1.-
   ADP-L-glycero-D-manno-heptose + KDO(2)-lipid (A) → ADP + proton + heptosyl-kdo2-lipidA  (cytosol)
   Genes: F880_RS0113145

8. heptosyltransferase II (LPS core synthesis), EC 2.4.1.-
   ADP-L-glycero-D-manno-heptose + heptosyl-kdo2-lipidA → ADP + proton + heptosyl-heptosyl-kdo2-lipidA  (cytosol)
   Genes: F880_RS0119930 or F880_RS0121080 or F880_RS0121090

9. LPS heptose kinase I (LPS core synthesis), EC 2.7.1.166
   ATP + heptosyl-heptosyl-kdo2-lipidA → ADP + proton + phospho-heptosyl-heptosyl-kdo2-lipidA  (cytosol)

10. heptosyltransferase III (LPS core synthesis), EC 2.4.1.-
   ADP-L-glycero-D-manno-heptose + phospho-heptosyl-heptosyl-kdo2-lipidA → ADP + proton + heptosyl-phospho-heptosyl-heptosyl-kdo2-lipidA  (cytosol)

11. LPS heptose kinase II (LPS core synthesis), EC 2.7.1.167
   ATP + heptosyl-phospho-heptosyl-heptosyl-kdo2-lipidA → ADP + proton + phospho-heptosyl-phospho-heptosyl-heptosyl-kdo2-lipidA  (cytosol)

12. 3-deoxy-D-manno-octulosonic acid transferase III (LPS core biosynthesis), EC 2.4.99.12
   CMP-3-deoxy-D-manno-octulosonate + phospho-heptosyl-phospho-heptosyl-heptosyl-kdo2-lipidA → CMP + proton + kdo-phospho-heptosyl-phospho-heptosyl-heptosyl-kdo2-lipidA  (cytosol)

13. rhamnosyltransferase I (LPS core biosynthesis), EC 2.4.1.-
   dTDP-L-rhamnose + kdo-phospho-heptosyl-phospho-heptosyl-heptosyl-kdo2-lipidA → dTDP + proton + inner core oligosaccharide lipid A (E coli)  (cytosol)

14. glucosyltransferase I (LPS core synthesis), EC 2.4.1.-
   inner core oligosaccharide lipid A (E coli) + UDPglucose → glucosyl-inner core oligosaccharide lipid A + proton + UDP  (cytosol)

15. galactosyltransferase I (LPS core synthesis), EC 2.4.1.-
   glucosyl-inner core oligosaccharide lipid A + UDPglucose → galactosyl-glucosyl-inner core oligosaccharide lipid A + proton + UDP  (cytosol)

16. glucosyltransferase II (LPS core synthesis), EC 2.4.1.-
   galactosyl-glucosyl-inner core oligosaccharide lipid A + UDPglucose → glucosyl-galactosyl-glucosyl-inner core oligosaccharide lipid A + proton + UDP  (cytosol)

17. glucosyltransferase III (LPS core synthesis), EC 2.4.1.-
   glucosyl-galactosyl-glucosyl-inner core oligosaccharide lipid A + UDPglucose → glucosyl-glucosyl-galactosyl-glucosyl-inner core oligosaccharide lipid A + proton + UDP  (cytosol)

18. heptosyltransferase IV (LPS core synthesis), EC 2.4.1.56
   ADP-L-glycero-D-manno-heptose + glucosyl-glucosyl-galactosyl-glucosyl-inner core oligosaccharide lipid A → ADP + core oligosaccharide lipid A + proton  (cytosol)

19. 3-deoxy-D-manno-octulosonic acid transferase, EC 2.4.99.12
   CMP-3-deoxy-D-manno-octulosonate + 2,3,23-Tetrakis(beta-hydroxymyristoyl)-D-glucosaminyl-1,6-beta-D-glucosamine 1,4-bisphosphate → CMP + proton + KDO-lipid IV(A)  (cytosol)

20. sedoheptulose 7-phosphate isomerase (reversible), EC 5.3.1.-
   Sedoheptulose 7-phosphate ⇌ D-Glycero-D-manno-heptose 7-phosphate  (cytosol)

21. D-glycero-D-manno-heptose 7-phosphate kinase, EC 2.7.1.167, 2.7.7.70
   ATP + D-Glycero-D-manno-heptose 7-phosphate → ADP + D-Glycero-D-manno-heptose 1,7-bisphosphate + proton  (cytosol)

22. D-glycero-D-manno-heptose 1,7-bisphosphate phosphatase, EC 3.1.3.82, 3.1.3.83
   D-Glycero-D-manno-heptose 1,7-bisphosphate + Water → D-Glycero-D-manno-heptose 1-phosphate + hydrogenphosphate  (cytosol)
   Genes: F880_RS0100605

23. D-glycero-D-manno-hepose 1-phosphate adenyltransferase, EC 2.7.1.167, 2.7.7.70
   ATP + D-Glycero-D-manno-heptose 1-phosphate + proton → ADP-D-glycero-D-manno-heptose + Diphosphate  (cytosol)

24. ADP-D-glycero-D-manno-heptose epimerase, EC 5.1.3.20
   ADP-D-glycero-D-manno-heptose → ADP-L-glycero-D-manno-heptose  (cytosol)
   Genes: F880_RS0101735

25. dTDP-4-dehydrorhamnose reductase, reversible, EC 1.1.1.133
   dTDP-4-dehydro-6-deoxy-L-mannose(2-) + proton + Nicotinamide adenine dinucleotide phosphate - reduced ⇌ dTDP-L-rhamnose + Nicotinamide adenine dinucleotide phosphate  (cytosol)
   Genes: F880_RS0109805 or F880_RS0109805

26. UDP-3-O-acetylglucosamine deacetylase, EC 3.5.1.108
   Water + UDP-3-O-(3-hydroxytetradecanoyl)-N-acetylglucosamine → Acetate + UDP-3-O-(3-hydroxytetradecanoyl)-D-glucosamine  (cytosol)
   Genes: WP_011707578.1 or F880_RS0111405

27. UDP-3-O-(3-hydroxymyristoyl)glucosamine acyltransferase, EC 2.3.1.191
   (R)-3-Hydroxytetradecanoyl-[acyl-carrier protein] + UDP-3-O-(3-hydroxytetradecanoyl)-D-glucosamine → acyl carrier protein + proton + UDP-2,3-bis(3-hydroxytetradecanoyl)glucosamine  (cytosol)
   Genes: F880_RS0106585

28. Lipid A disaccaride synthase, EC 2.4.1.182
   2,3-Bis(3-hydroxytetradecanoyl)-beta-D-glucosaminyl 1-phosphate + UDP-2,3-bis(3-hydroxytetradecanoyl)glucosamine → proton + Lipid A Disaccharide + UDP  (cytosol)
   Genes: F880_RS0106600 or WP_017781885.1

29. Tetraacyldisaccharide 4kinase, EC 2.7.1.130
   ATP + Lipid A Disaccharide → ADP + proton + 2,3,23-Tetrakis(beta-hydroxymyristoyl)-D-glucosaminyl-1,6-beta-D-glucosamine 1,4-bisphosphate  (cytosol)
   Genes: F880_RS0110455 or WP_017782357.1

30. UDP-sugar hydrolase, EC 3.6.1.45
   Water + UDP-2,3-bis(3-hydroxytetradecanoyl)glucosamine → 2 proton + 2,3-Bis(3-hydroxytetradecanoyl)-beta-D-glucosaminyl 1-phosphate + UMP  (cytosol)
   Genes: WP_017782365.1 or F880_RS0110545

Subsystem: Lipopolysaccharide biosynthesis